Biosynthesis of secondary metabolites - Hydrogenobacter thermophilus (part 2 of 2)
KEGG pathway hth01110
Organism: Hydrogenobacter thermophilus (Prokaryotes > Bacteria > Aquificota > Hydrogenobacter)
Derived from the reference map by orthology, which does not show that the pathway is active here.

Further reactions:
* Siroheme <=> 12,18-Didecarboxysiroheme. Siroheme <=> 12,18-Didecarboxysiroheme + 2 CO2 (R12000, EC 4.1.1.111). Catalysed by siroheme decarboxylase: nirD (HTH_0209).
* L-Arogenate <=> L-Phenylalanine. L-Arogenate <=> L-Phenylalanine + H2O + CO2 (R00691, EC 4.2.1.51). Catalysed by chorismate mutase / prephenate dehydratase: pheA.
* trans,trans-Farnesyl diphosphate <=> di-trans,poly-cis-Undecaprenyl diphosphate. trans,trans-Farnesyl diphosphate + 8 Isopentenyl diphosphate <=> di-trans,poly-cis-Undecaprenyl diphosphate + 8 Diphosphate (R06447, EC 2.5.1.31). Catalysed by undecaprenyl diphosphate synthase: uppS (HTH_1796).
* trans,trans-Farnesyl diphosphate <=> all-trans-Octaprenyl diphosphate. trans,trans-Farnesyl diphosphate + 5 Isopentenyl diphosphate <=> all-trans-Octaprenyl diphosphate + 5 Diphosphate (R09248, EC 2.5.1.90). Catalysed by octaprenyl-diphosphate synthase: ispB (HTH_1206).
* Acyl-carrier protein + Malonyl-CoA <=> Malonyl-[acyl-carrier protein]. Malonyl-CoA + Acyl-carrier protein <=> CoA + Malonyl-[acyl-carrier protein] (R01626, EC 2.3.1.39). Catalysed by [acyl-carrier-protein] S-malonyltransferase: fabD (HTH_0474).
* Acetyl-CoA <=> Malonyl-CoA. ATP + Acetyl-CoA + HCO3- <=> ADP + Orthophosphate + Malonyl-CoA (R00742, EC 6.4.1.2). Catalysed by acetyl-CoA carboxylase, biotin carboxylase subunit: accC (HTH_1917); acetyl-CoA carboxylase carboxyl transferase subunit alpha: accA (HTH_0262); acetyl-CoA carboxylase carboxyl transferase subunit beta: accD (HTH_1623); acetyl-CoA carboxylase biotin carboxyl carrier protein: accB (HTH_1705).
* Acetate <=> Acetyl-CoA. ATP + Acetate + CoA <=> AMP + Diphosphate + Acetyl-CoA (R00235, EC 6.2.1.1). Catalysed by acetyl-CoA synthetase: acs (HTH_0077).
* Malonyl-CoA <=> Dodecanoyl-[acyl-carrier protein]. Malonyl-CoA + Acetyl-CoA <=> Dodecanoyl-[acyl-carrier protein] (R11671). Catalysed by 3-oxoacyl-[acyl-carrier protein] reductase: fabG (HTH_0488); enoyl-[acyl-carrier protein] reductase I: fabI (HTH_0009); [acyl-carrier-protein] S-malonyltransferase: fabD.
* L-Aspartate <=> Oxaloacetate. L-Aspartate + 2-Oxoglutarate <=> Oxaloacetate + L-Glutamate (R00355, EC 2.6.1.1). Catalysed by aspartate aminotransferase: amnT1.
* Pyruvate <=> Phosphoenolpyruvate. ATP + Pyruvate + H2O <=> AMP + Phosphoenolpyruvate + Orthophosphate (R00199, EC 2.7.9.2). Catalysed by pyruvate, water dikinase: ppsA (HTH_1644).
* Pyruvate <=> Acetyl-CoA. Pyruvate + CoA + NAD+ <=> Acetyl-CoA + CO2 + NADH + H+ (R00209, EC 1.2.1.104). Catalysed by pyruvate dehydrogenase E1 component subunit alpha: HTH_1493; pyruvate dehydrogenase E1 component subunit beta: HTH_1494; dihydrolipoyl dehydrogenase: lpdA2, HTH_1496; pyruvate dehydrogenase E2 component (dihydrolipoyllysine-residue acetyltransferase): HTH_1495.
* Pyruvate <=> Acetyl-CoA. 2 Reduced ferredoxin + Acetyl-CoA + CO2 + 2 H+ <=> 2 Oxidized ferredoxin + Pyruvate + CoA (R01196, EC 1.2.7.1, 1.2.7.11). Catalysed by pyruvate ferredoxin oxidoreductase alpha subunit: forA (HTH_1095), porA (HTH_1553); pyruvate ferredoxin oxidoreductase beta subunit: forB (HTH_1096), porB (HTH_1552); pyruvate ferredoxin oxidoreductase delta subunit: forE (HTH_1098); pyruvate ferredoxin oxidoreductase gamma subunit: forG (HTH_1097), porG (HTH_1551); 2-oxoglutarate/2-oxoacid ferredoxin oxidoreductase subunit alpha: korA (HTH_1093); 2-oxoglutarate/2-oxoacid ferredoxin oxidoreductase subunit beta: korB (HTH_1092).
* 4-Coumarate <=> 4-Hydroxystyrene. 4-Coumarate <=> 4-Hydroxystyrene + CO2 (R02952, EC 4.1.1.102). Catalysed by flavin prenyltransferase: HTH_0006.
* L-Tyrosine <=> 3-(4-Hydroxyphenyl)pyruvate. L-Tyrosine + 2-Oxoglutarate <=> 3-(4-Hydroxyphenyl)pyruvate + L-Glutamate (R00734, EC 2.6.1.1, 2.6.1.9). Catalysed by aspartate aminotransferase: amnT1; histidinol-phosphate aminotransferase: hisC.
* Dimethylallyl diphosphate <=> tRNA containing 6-isopentenyladenosine. Dimethylallyl diphosphate + tRNA adenine <=> Diphosphate + tRNA containing 6-isopentenyladenosine (R01122, EC 2.5.1.75). Catalysed by tRNA dimethylallyltransferase: miaA (HTH_0171).
* Dimethylallyl diphosphate <=> 1-Hydroxy-2-methyl-2-butenyl 4-diphosphate. Dimethylallyl diphosphate + 2 Oxidized ferredoxin + H2O <=> 1-Hydroxy-2-methyl-2-butenyl 4-diphosphate + 2 Reduced ferredoxin + 2 H+ (R08210, EC 1.17.7.4). Catalysed by 4-hydroxy-3-methylbut-2-en-1-yl diphosphate reductase: lytB.
* Chorismate <=> 3-[(1-Carboxyvinyl)oxy]benzoate. Chorismate <=> 3-[(1-Carboxyvinyl)oxy]benzoate + H2O (R10666, EC 4.2.1.151). Catalysed by chorismate dehydratase: HTH_1489.
* 3-[(1-Carboxyvinyl)oxy]benzoate <=> 6-Amino-6-deoxyfutalosine. S-Adenosyl-L-methionine + 3-[(1-Carboxyvinyl)oxy]benzoate + H2O <=> 6-Amino-6-deoxyfutalosine + L-Methionine + HCO3- (R10667, EC 2.5.1.120). Catalysed by aminodeoxyfutalosine synthase: HTH_1238.
* Dehypoxanthine futalosine <=> Cyclic dehypoxanthine futalosine. Dehypoxanthine futalosine + S-Adenosyl-L-methionine <=> Cyclic dehypoxanthine futalosine + 5'-Deoxyadenosine + L-Methionine (R08588, EC 1.21.98.1). Catalysed by cyclic dehypoxanthinyl futalosine synthase: HTH_1860.
* Cyclic dehypoxanthine futalosine <=> 1,4-Dihydroxy-6-naphthoate. Cyclic dehypoxanthine futalosine <=> 1,4-Dihydroxy-6-naphthoate + Glycerone (R08589, EC 4.1.99.29). Catalysed by 5,8-dihydroxy-2-naphthoate synthase: HTH_1590.
* Menaquinone <=> Menaquinol. Menaquinone + H+ + NADH <=> Menaquinol + NAD+ (R02964, EC 1.6.5.2). Catalysed by NAD(P)H dehydrogenase (quinone): mdaB (HTH_1759).
* Phylloquinol <=> Phylloquinone. Phylloquinone + NADH + H+ <=> Phylloquinol + NAD+ (R03816, EC 1.6.5.2). Catalysed by NAD(P)H dehydrogenase (quinone): mdaB.
* 2-Oxoglutarate <=> Succinyl-CoA. 2 Reduced ferredoxin + Succinyl-CoA + CO2 + 2 H+ <=> 2 Oxidized ferredoxin + 2-Oxoglutarate + CoA (R01197, EC 1.2.7.11, 1.2.7.3). Catalysed by 2-oxoglutarate/2-oxoacid ferredoxin oxidoreductase subunit alpha: korA; 2-oxoglutarate/2-oxoacid ferredoxin oxidoreductase subunit beta: korB.
* 2-Oxoglutarate <=> Succinyl-CoA. 2-Oxoglutarate + CoA + NAD+ <=> Succinyl-CoA + CO2 + NADH + H+ (R08549, EC 1.2.1.105). Catalysed by dihydrolipoyl dehydrogenase: lpdA2, HTH_1496.
* L-Glutamate <=> 2-Oxoglutarate. 2 L-Glutamate + NADP+ <=> L-Glutamine + 2-Oxoglutarate + NADPH + H+ (R00114, EC 1.4.1.13). Catalysed by glutamate synthase (NADPH) large chain: gltS (HTH_0871); glutamate synthase (NADPH) small chain: gltD (HTH_0952).
* L-Glutamate <=> L-Glutamyl 5-phosphate. ATP + L-Glutamate <=> ADP + L-Glutamyl 5-phosphate (R00239, EC 2.7.2.11). Catalysed by glutamate 5-kinase: proB (HTH_1850).
* L-Glutamate <=> N-Acetyl-L-glutamate. Acetyl-CoA + L-Glutamate <=> CoA + N-Acetyl-L-glutamate (R00259, EC 2.3.1.1). Catalysed by amino-acid N-acetyltransferase: HTH_0376; glutamate N-acetyltransferase / amino-acid N-acetyltransferase: argJ (HTH_0828).
* N-Acetyl-L-glutamate <=> N-Acetyl-L-glutamate 5-phosphate. ATP + N-Acetyl-L-glutamate <=> ADP + N-Acetyl-L-glutamate 5-phosphate (R02649, EC 2.7.2.8). Catalysed by acetylglutamate kinase: argB (HTH_0295).
* Uroporphyrinogen I <=> Coproporphyrinogen I. Uroporphyrinogen I <=> Coproporphyrinogen I + 4 CO2 (R04972, EC 4.1.1.37). Catalysed by uroporphyrinogen decarboxylase: hemE.
* Coproporphyrinogen III <=> Coproporphyrin III. Coproporphyrinogen III + 3 Oxygen <=> Coproporphyrin III + 3 Hydrogen peroxide (R04178, EC 1.3.3.15). Catalysed by protoporphyrinogen/coproporphyrinogen III oxidase: hemG.
* Heme <=> Heme O. Heme + H2O + trans,trans-Farnesyl diphosphate <=> Heme O + Diphosphate (R07411, EC 2.5.1.141). Catalysed by heme o synthase: ctaB (HTH_0697).
* Heme O <=> Heme A. Heme O + H2O + 2 Acceptor <=> Heme A + 2 Reduced acceptor (R07412, EC 1.17.99.9). Catalysed by heme a synthase: ctaA (HTH_0696).
* 3-Phospho-D-glycerate <=> 3-Phospho-D-glyceroyl phosphate. ATP + 3-Phospho-D-glycerate <=> ADP + 3-Phospho-D-glyceroyl phosphate (R01512, EC 2.7.2.3). Catalysed by phosphoglycerate kinase: pgk (HTH_0107).
* 3-Phospho-D-glycerate <=> 3-Phosphonooxypyruvate. 3-Phospho-D-glycerate + NAD+ <=> 3-Phosphonooxypyruvate + NADH + H+ (R01513, EC 1.1.1.95). Catalysed by D-3-phosphoglycerate dehydrogenase / 2-oxoglutarate reductase: serA (HTH_1866).
* L-Serine <=> O-Phospho-L-serine. O-Phospho-L-serine + H2O <=> L-Serine + Orthophosphate (R00582, EC 3.1.3.3). Catalysed by phosphoserine phosphatase: pgmA (HTH_0103), HTH_0183.
* 2-(2'-Methylthio)ethylmalic acid <=> 3-(2'-Methylthio)ethylmalic acid (R08620, EC 4.2.1.170). Catalysed by 3-isopropylmalate/(R)-2-methylmalate dehydratase large subunit: leuC.
* 2-Oxo-5-methylthiopentanoic acid <=> Homomethionine. 2-Oxo-5-methylthiopentanoic acid + L-Amino acid <=> Homomethionine + 2-Oxo acid (R08622, EC 2.6.1.-). Catalysed by branched-chain amino acid aminotransferase: HTH_0234.
* L-Homocysteine <=> L-Methionine. 5-Methyltetrahydropteroyltri-L-glutamate + L-Homocysteine <=> Tetrahydropteroyltri-L-glutamate + L-Methionine (R04405, EC 2.1.1.14). Catalysed by 5-methyltetrahydropteroyltriglutamate--homocysteine methyltransferase: metE (HTH_1081).
* 2-Phospho-D-glycerate <=> Phosphoenolpyruvate. 2-Phospho-D-glycerate <=> Phosphoenolpyruvate + H2O (R00658, EC 4.2.1.11). Catalysed by enolase 1/2/3: eno (HTH_0978).
* 2-Phospho-D-glycerate <=> 3-Phospho-D-glycerate (R01518, EC 5.4.2.12). Catalysed by 2,3-bisphosphoglycerate-independent phosphoglycerate mutase: HTH_1861.
* Ammonia <=> L-Glutamine. L-Glutamine + H2O <=> L-Glutamate + Ammonia (R00256, EC 3.5.1.2, 6.3.5.5). Catalysed by carbamoyl-phosphate synthase large subunit: carB1, carB2; carbamoyl-phosphate synthase small subunit: carA; phosphoribosylformylglycinamidine synthase subunit PurQ / glutaminase: purQ (HTH_0434).
* L-Proline <=> (S)-1-Pyrroline-5-carboxylate. L-Proline + NAD+ <=> (S)-1-Pyrroline-5-carboxylate + NADH + H+ (R01248, EC 1.5.1.2). Catalysed by pyrroline-5-carboxylate reductase: proC (HTH_1581).
* L-Proline <=> (S)-1-Pyrroline-5-carboxylate. L-Proline + NADP+ <=> (S)-1-Pyrroline-5-carboxylate + NADPH + H+ (R01251, EC 1.5.1.2). Catalysed by pyrroline-5-carboxylate reductase: proC.
* ADP <=> ATP. ATP + H2O <=> ADP + Orthophosphate (R00086, EC 3.6.1.15). Catalysed by nucleoside-triphosphatase: HTH_0822.
* Phosphatidate <=> CDP-diacylglycerol. CTP + Phosphatidate <=> Diphosphate + CDP-diacylglycerol (R01799, EC 2.7.7.41). Catalysed by phosphatidate cytidylyltransferase: cdsA (HTH_1795).
* Phosphatidate <=> 1-Acyl-sn-glycerol 3-phosphate. Phosphatidate + CoA <=> 1-Acyl-sn-glycerol 3-phosphate + Acyl-CoA (R02241, EC 2.3.1.51). Catalysed by 1-acyl-sn-glycerol-3-phosphate acyltransferase: plsC (HTH_1298).
* ADP <=> ATP. ATP + NDP <=> ADP + Nucleoside triphosphate (R00331, EC 2.7.4.6). Catalysed by nucleoside-diphosphate kinase: ndk (HTH_0066).
* L-Glutamate 5-semialdehyde <=> L-Glutamyl 5-phosphate. L-Glutamate 5-semialdehyde + Orthophosphate + NADP+ <=> L-Glutamyl 5-phosphate + NADPH + H+ (R03313, EC 1.2.1.41). Catalysed by glutamate-5-semialdehyde dehydrogenase: proA (HTH_0037).
* N-Acetyl-L-glutamate 5-semialdehyde <=> N-Acetyl-L-glutamate 5-phosphate. N-Acetyl-L-glutamate 5-semialdehyde + Orthophosphate + NADP+ <=> N-Acetyl-L-glutamate 5-phosphate + NADPH + H+ (R03443, EC 1.2.1.38). Catalysed by N-acetyl-gamma-glutamyl-phosphate reductase: argC (HTH_0575).
* L-Ornithine <=> Putrescine. L-Ornithine <=> Putrescine + CO2 (R00670, EC 4.1.1.17). Catalysed by ornithine decarboxylase: speC (HTH_1160).
* S-Adenosylmethioninamine + Putrescine <=> Spermidine. S-Adenosylmethioninamine + Putrescine <=> 5'-Methylthioadenosine + Spermidine (R01920, EC 2.5.1.16). Catalysed by spermidine synthase: speE (HTH_0746).
* sn-Glycerol 3-phosphate <=> Glycerone phosphate. sn-Glycerol 3-phosphate + NAD+ <=> Glycerone phosphate + NADH + H+ (R00842, EC 1.1.1.94). Catalysed by glycerol-3-phosphate dehydrogenase (NAD(P)+): gpsA (HTH_0831).
* sn-Glycerol 3-phosphate <=> Glycerone phosphate. sn-Glycerol 3-phosphate + NADP+ <=> Glycerone phosphate + NADPH + H+ (R00844, EC 1.1.1.94). Catalysed by glycerol-3-phosphate dehydrogenase (NAD(P)+): gpsA.
* sn-Glycerol 3-phosphate <=> 1-Acyl-sn-glycerol 3-phosphate. Acyl phosphate + sn-Glycerol 3-phosphate <=> 1-Acyl-sn-glycerol 3-phosphate + Orthophosphate (R12241, EC 2.3.1.275). Catalysed by acyl phosphate:glycerol-3-phosphate acyltransferase: HTH_1313.
* D-Ribulose 5-phosphate <=> D-Xylulose 5-phosphate (R01529, EC 5.1.3.1). Catalysed by ribulose-phosphate 3-epimerase: rpe (HTH_0228).
* 2-Polyprenyl-6-methoxy-1,4-benzoquinone <=> 2-Polyprenyl-3-methyl-6-methoxy-1,4-benzoquinone. 2-Polyprenyl-6-methoxy-1,4-benzoquinone + S-Adenosyl-L-methionine <=> 2-Polyprenyl-3-methyl-6-methoxy-1,4-benzoquinone + S-Adenosyl-L-homocysteine (R08774). Catalysed by demethylmenaquinone methyltransferase / 2-methoxy-6-polyprenyl-1,4-benzoquinol methylase: HTH_1625.
* D-Fructose 1,6-bisphosphate <=> Glycerone phosphate + D-Glyceraldehyde 3-phosphate (R01068, EC 4.1.2.13). Catalysed by fructose 1,6-bisphosphate aldolase/phosphatase: HTH_0340; fructose-bisphosphate aldolase / 2-amino-3,7-dideoxy-D-threo-hept-6-ulosonate synthase: HTH_0010.
* D-Glyceraldehyde 3-phosphate <=> Glycerone phosphate (R01015, EC 5.3.1.1). Catalysed by triosephosphate isomerase (TIM): timA (HTH_0611).
* D-Glyceraldehyde 3-phosphate <=> 3-Phospho-D-glyceroyl phosphate. D-Glyceraldehyde 3-phosphate + Orthophosphate + NAD+ <=> 3-Phospho-D-glyceroyl phosphate + NADH + H+ (R01061, EC 1.2.1.12). Catalysed by glyceraldehyde 3-phosphate dehydrogenase (phosphorylating): gapA (HTH_1015).
* D-Glyceraldehyde 3-phosphate + D-Fructose 6-phosphate <=> D-Erythrose 4-phosphate + D-Xylulose 5-phosphate. D-Fructose 6-phosphate + D-Glyceraldehyde 3-phosphate <=> D-Erythrose 4-phosphate + D-Xylulose 5-phosphate (R01067, EC 2.2.1.1). Catalysed by transketolase: tktA (HTH_0117).
* D-Glyceraldehyde 3-phosphate + Sedoheptulose 7-phosphate <=> D-Xylulose 5-phosphate + D-Ribose 5-phosphate. Sedoheptulose 7-phosphate + D-Glyceraldehyde 3-phosphate <=> D-Ribose 5-phosphate + D-Xylulose 5-phosphate (R01641, EC 2.2.1.1). Catalysed by transketolase: tktA.
* D-Ribose 5-phosphate <=> 5-Phospho-alpha-D-ribose 1-diphosphate. ATP + D-Ribose 5-phosphate <=> AMP + 5-Phospho-alpha-D-ribose 1-diphosphate (R01049, EC 2.7.6.1). Catalysed by ribose-phosphate pyrophosphokinase: prsA (HTH_0114).
* D-Ribose 5-phosphate <=> D-Ribulose 5-phosphate (R01056, EC 5.3.1.6). Catalysed by ribose 5-phosphate isomerase B: rpiB (HTH_0868).
* D-Glyceraldehyde 3-phosphate + Sedoheptulose 7-phosphate <=> D-Erythrose 4-phosphate + D-Fructose 6-phosphate. Sedoheptulose 7-phosphate + D-Glyceraldehyde 3-phosphate <=> D-Erythrose 4-phosphate + D-Fructose 6-phosphate (R08575, EC 2.2.1.2). Catalysed by transaldolase: talC (HTH_1566).
* D-Fructose 6-phosphate <=> D-Fructose 1,6-bisphosphate. D-Fructose 1,6-bisphosphate + H2O <=> D-Fructose 6-phosphate + Orthophosphate (R00762, EC 3.1.3.11). Catalysed by fructose 1,6-bisphosphate aldolase/phosphatase: HTH_0340.
* L-Aspartate 4-semialdehyde + 6-Deoxy-5-ketofructose 1-phosphate <=> 2-Amino-3,7-dideoxy-D-threo-hept-6-ulosonic acid. L-Aspartate 4-semialdehyde + 6-Deoxy-5-ketofructose 1-phosphate <=> 2-Amino-3,7-dideoxy-D-threo-hept-6-ulosonic acid + Hydroxypyruvaldehyde phosphate (R08568, EC 2.2.1.10). Catalysed by fructose-bisphosphate aldolase / 2-amino-3,7-dideoxy-D-threo-hept-6-ulosonate synthase: HTH_0010.
* 2-Amino-3,7-dideoxy-D-threo-hept-6-ulosonic acid <=> 3-Dehydroquinate. 2-Amino-3,7-dideoxy-D-threo-hept-6-ulosonic acid + H2O + NAD+ <=> 3-Dehydroquinate + Ammonia + NADH + H+ (R08569, EC 1.4.1.24). Catalysed by 3-dehydroquinate synthase II: HTH_1199.
* 2-Oxoadipate <=> Glutaryl-CoA. 2-Oxoadipate + CoA + NAD+ <=> Glutaryl-CoA + CO2 + NADH + H+ (R01933, EC 1.2.1.-). Catalysed by dihydrolipoyl dehydrogenase: lpdA2, HTH_1496.
* Indole <=> L-Tryptophan. L-Serine + Indole <=> L-Tryptophan + H2O (R00674, EC 4.2.1.20). Catalysed by tryptophan synthase alpha chain: trpA; tryptophan synthase beta chain: trpB1; tryptophan synthase beta chain: trpB2.
* S-Adenosyl-L-methionine <=> S-Adenosylmethioninamine. S-Adenosyl-L-methionine + H+ <=> S-Adenosylmethioninamine + CO2 (R00178, EC 4.1.1.50). Catalysed by S-adenosylmethionine decarboxylase: HTH_0682.
* Prephenate <=> 3-(4-Hydroxyphenyl)pyruvate. Prephenate + NAD+ <=> 3-(4-Hydroxyphenyl)pyruvate + CO2 + NADH + H+ (R01728, EC 1.3.1.12). Catalysed by prephenate dehydrogenase: tyrA (HTH_0664).
* Isocitrate <=> Oxalosuccinate. Isocitrate + NADP+ <=> Oxalosuccinate + NADPH + H+ (R01899, EC 1.1.1.42). Catalysed by isocitrate dehydrogenase: icd (HTH_0836).
* Oxalosuccinate <=> 2-Oxoglutarate. Oxalosuccinate <=> 2-Oxoglutarate + CO2 (R00268, EC 1.1.1.42). Catalysed by isocitrate dehydrogenase: icd.
* (S)-Malate <=> Fumarate. (S)-Malate <=> Fumarate + H2O (R01082, EC 4.2.1.2). Catalysed by fumarate hydratase subunit alpha: fumA (HTH_0757); fumarate hydratase subunit beta: fumB (HTH_0301).
* alpha-D-Glucose 6-phosphate <=> beta-D-Glucose 6-phosphate (R02739, EC 5.3.1.9). Catalysed by glucose/mannose-6-phosphate isomerase: pgi.
* beta-D-Glucose 6-phosphate <=> D-Glucono-1,5-lactone 6-phosphate. beta-D-Glucose 6-phosphate + NADP+ <=> D-Glucono-1,5-lactone 6-phosphate + NADPH + H+ (R02736, EC 1.1.1.363, 1.1.1.49). Catalysed by glucose-6-phosphate 1-dehydrogenase: zwf (HTH_0379).
* D-Glucono-1,5-lactone 6-phosphate <=> 6-Phospho-D-gluconate. D-Glucono-1,5-lactone 6-phosphate + H2O <=> 6-Phospho-D-gluconate (R02035, EC 3.1.1.31). Catalysed by 6-phosphogluconolactonase: HTH_0378.
* 6-Phospho-D-gluconate <=> D-Ribulose 5-phosphate. 6-Phospho-D-gluconate + NADP+ <=> D-Ribulose 5-phosphate + CO2 + NADPH + H+ (R01528, EC 1.1.1.44). Catalysed by 6-phosphogluconate dehydrogenase: gnd (HTH_0380).
* 6-Phospho-D-gluconate <=> D-Ribulose 5-phosphate. 6-Phospho-D-gluconate + NAD+ <=> D-Ribulose 5-phosphate + CO2 + NADH + H+ (R10221, EC 1.1.1.343). Catalysed by 6-phosphogluconate dehydrogenase: gnd.
* beta-D-Glucose 6-phosphate <=> D-Glucono-1,5-lactone 6-phosphate. beta-D-Glucose 6-phosphate + NAD+ <=> D-Glucono-1,5-lactone 6-phosphate + NADH + H+ (R10907, EC 1.1.1.363). Catalysed by glucose-6-phosphate 1-dehydrogenase: zwf.
* alpha-D-Glucose 6-phosphate <=> beta-D-Fructose 6-phosphate (R02740, EC 5.3.1.9). Catalysed by glucose/mannose-6-phosphate isomerase: pgi.
* alpha-D-Glucose 6-phosphate <=> D-Fructose 6-phosphate (R13199, EC 5.3.1.9). Catalysed by glucose/mannose-6-phosphate isomerase: pgi.
* D-Glucose 6-phosphate <=> D-Fructose 6-phosphate (R00771, EC 5.3.1.9). Catalysed by glucose/mannose-6-phosphate isomerase: pgi.
* D-Glucose 6-phosphate <=> 1D-myo-Inositol 3-phosphate (R07324, EC 5.5.1.4). Catalysed by myo-inositol-1-phosphate synthase: HTH_1533.
* 1D-myo-Inositol 3-phosphate <=> myo-Inositol. 1D-myo-Inositol 3-phosphate + H2O <=> myo-Inositol + Orthophosphate (R01187, EC 3.1.3.25). Catalysed by myo-inositol-1(or 4)-monophosphatase: HTH_1497.
* Starch <=> D-Glucose 1-phosphate. Starch + Orthophosphate <=> Amylose + D-Glucose 1-phosphate (R02111, EC 2.4.1.1). Catalysed by glycogen phosphorylase: glgP1 (HTH_0087); 4-alpha-glucanotransferase: malQ (HTH_0275).
* Succinate <=> Fumarate. Succinate + NAD+ <=> Fumarate + NADH + H+ (R00402, EC 1.3.1.6). Catalysed by NADH-dependent fumarate reductase subunit A: frdA (HTH_1421); NADH-dependent fumarate reductase subunit B: frdB (HTH_0983); NADH-dependent fumarate reductase subunit C: frdC (HTH_1908).
* Succinate <=> Succinyl-CoA. ATP + Succinate + CoA <=> ADP + Orthophosphate + Succinyl-CoA (R00405, EC 6.2.1.5). Catalysed by succinyl-CoA synthetase alpha subunit: sucD (HTH_1892); succinyl-CoA synthetase beta subunit: sucC (HTH_1893).
* Succinate <=> Fumarate. Quinone + Succinate <=> Hydroquinone + Fumarate (R02164, EC 1.3.5.1). Catalysed by succinate dehydrogenase flavoprotein subunit: frdA; succinate dehydrogenase iron-sulfur subunit: frdB.
* Fe-coproporphyrin III <=> Coproporphyrin III. Fe-coproporphyrin III + 2 H+ <=> Coproporphyrin III + Fe2+ (R11329, EC 4.99.1.9). Catalysed by protoporphyrin/coproporphyrin ferrochelatase: hemH.
* Aminofructose 6-phosphate <=> Iminoerythrose 4-phosphate. Aminofructose 6-phosphate + D-Ribose 5-phosphate <=> Iminoerythrose 4-phosphate + Sedoheptulose 7-phosphate (R06590, EC 2.2.1.1). Catalysed by transketolase: tktA.
* AMP <=> ADP. ATP + AMP <=> 2 ADP (R00127, EC 2.7.4.3). Catalysed by adenylate kinase: HTH_0723.
* IMP <=> 1-(5'-Phosphoribosyl)-5-formamido-4-imidazolecarboxamide. IMP + H2O <=> 1-(5'-Phosphoribosyl)-5-formamido-4-imidazolecarboxamide (R01127, EC 3.5.4.10). Catalysed by phosphoribosylaminoimidazolecarboxamide formyltransferase / IMP cyclohydrolase: purH (HTH_1621).
* IMP <=> Xanthosine 5'-phosphate. IMP + NAD+ + H2O <=> Xanthosine 5'-phosphate + NADH + H+ (R01130, EC 1.1.1.205). Catalysed by IMP dehydrogenase: HTH_0320.
* Xanthosine 5'-phosphate <=> Xanthine. Xanthosine 5'-phosphate + Diphosphate <=> Xanthine + 5-Phospho-alpha-D-ribose 1-diphosphate (R02142, EC 2.4.2.8). Catalysed by hypoxanthine phosphoribosyltransferase: hpt (HTH_0354).
* Xanthosine 5'-phosphate <=> Xanthosine. Xanthosine 5'-phosphate + H2O <=> Xanthosine + Orthophosphate (R02719, EC 3.1.3.5). Catalysed by 5'/3'-nucleotidase: surE (HTH_0785).
* Sulfate <=> Adenylyl sulfate. ATP + Sulfate <=> Diphosphate + Adenylyl sulfate (R00529, EC 2.7.7.4). Catalysed by sulfate adenylyltransferase: HTH_0447.
* Ethanol <=> Acetaldehyde. Ethanol + NAD+ <=> Acetaldehyde + NADH + H+ (R00754, EC 1.1.1.1). Catalysed by alcohol dehydrogenase: HTH_0308.
* 5-Phosphoribosylamine <=> 5-Phospho-alpha-D-ribose 1-diphosphate. 5-Phosphoribosylamine + Diphosphate + L-Glutamate <=> L-Glutamine + 5-Phospho-alpha-D-ribose 1-diphosphate + H2O (R01072, EC 2.4.2.14). Catalysed by amidophosphoribosyltransferase: purF (HTH_1425).
* L-Leucine <=> 4-Methyl-2-oxopentanoate. L-Leucine + 2-Oxoglutarate <=> 4-Methyl-2-oxopentanoate + L-Glutamate (R01090, EC 2.6.1.42). Catalysed by branched-chain amino acid aminotransferase: HTH_0234.
* Apo-[acyl-carrier protein] <=> Acyl-carrier protein. CoA + Apo-[acyl-carrier protein] <=> Adenosine 3',5'-bisphosphate + Acyl-carrier protein (R01625, EC 2.7.8.7). Catalysed by holo-[acyl-carrier protein] synthase: HTH_0055.
* N-Acetylornithine <=> N-Acetyl-L-glutamate 5-semialdehyde. N-Acetylornithine + 2-Oxoglutarate <=> N-Acetyl-L-glutamate 5-semialdehyde + L-Glutamate (R02283, EC 2.6.1.11). Catalysed by acetylornithine/N-succinyldiaminopimelate aminotransferase: argD (HTH_0424).
* 5-Phosphoribosylamine <=> 5'-Phosphoribosylglycinamide. ATP + 5-Phosphoribosylamine + Glycine <=> ADP + Orthophosphate + 5'-Phosphoribosylglycinamide (R04144, EC 6.3.4.13). Catalysed by phosphoribosylamine---glycine ligase: purD (HTH_0360).
* 5'-Phosphoribosylglycinamide <=> 5'-Phosphoribosyl-N-formylglycinamide. 10-Formyltetrahydrofolate + 5'-Phosphoribosylglycinamide <=> Tetrahydrofolate + 5'-Phosphoribosyl-N-formylglycinamide (R04325, EC 2.1.2.2). Catalysed by phosphoribosylglycinamide formyltransferase 1: purN (HTH_1492).
* 5'-Phosphoribosyl-N-formylglycinamide <=> 2-(Formamido)-N1-(5'-phosphoribosyl)acetamidine. ATP + 5'-Phosphoribosyl-N-formylglycinamide + L-Glutamine + H2O <=> ADP + Orthophosphate + 2-(Formamido)-N1-(5'-phosphoribosyl)acetamidine + L-Glutamate (R04463, EC 6.3.5.3). Catalysed by phosphoribosylformylglycinamidine synthase subunit PurS: purS (HTH_0435); phosphoribosylformylglycinamidine synthase subunit PurQ / glutaminase: purQ; phosphoribosylformylglycinamidine synthase subunit PurL: purL (HTH_0786).
* 2-(Formamido)-N1-(5'-phosphoribosyl)acetamidine <=> Aminoimidazole ribotide. ATP + 2-(Formamido)-N1-(5'-phosphoribosyl)acetamidine <=> ADP + Orthophosphate + Aminoimidazole ribotide (R04208, EC 6.3.3.1). Catalysed by phosphoribosylformylglycinamidine cyclo-ligase: purM (HTH_1165).
* Aminoimidazole ribotide <=> 5-Carboxyamino-1-(5-phospho-D-ribosyl)imidazole. ATP + Aminoimidazole ribotide + HCO3- <=> ADP + Orthophosphate + 5-Carboxyamino-1-(5-phospho-D-ribosyl)imidazole (R07404, EC 6.3.4.18). Catalysed by 5-(carboxyamino)imidazole ribonucleotide synthase: purK (HTH_1420).
* 5-Carboxyamino-1-(5-phospho-D-ribosyl)imidazole <=> 1-(5-Phospho-D-ribosyl)-5-amino-4-imidazolecarboxylate (R07405, EC 5.4.99.18). Catalysed by 5-(carboxyamino)imidazole ribonucleotide mutase: purE (HTH_0053).
* 1-(5-Phospho-D-ribosyl)-5-amino-4-imidazolecarboxylate <=> 1-(5'-Phosphoribosyl)-5-amino-4-(N-succinocarboxamide)-imidazole. ATP + 1-(5-Phospho-D-ribosyl)-5-amino-4-imidazolecarboxylate + L-Aspartate <=> ADP + Orthophosphate + 1-(5'-Phosphoribosyl)-5-amino-4-(N-succinocarboxamide)-imidazole (R04591, EC 6.3.2.6). Catalysed by phosphoribosylaminoimidazole-succinocarboxamide synthase: purC (HTH_1771).
* 1-(5'-Phosphoribosyl)-5-amino-4-(N-succinocarboxamide)-imidazole <=> 1-(5'-Phosphoribosyl)-5-amino-4-imidazolecarboxamide. 1-(5'-Phosphoribosyl)-5-amino-4-(N-succinocarboxamide)-imidazole <=> Fumarate + 1-(5'-Phosphoribosyl)-5-amino-4-imidazolecarboxamide (R04559, EC 4.3.2.2). Catalysed by adenylosuccinate lyase: purB (HTH_1423).
* 1-(5'-Phosphoribosyl)-5-amino-4-imidazolecarboxamide <=> 1-(5'-Phosphoribosyl)-5-formamido-4-imidazolecarboxamide. 10-Formyltetrahydrofolate + 1-(5'-Phosphoribosyl)-5-amino-4-imidazolecarboxamide <=> Tetrahydrofolate + 1-(5'-Phosphoribosyl)-5-formamido-4-imidazolecarboxamide (R04560, EC 2.1.2.3). Catalysed by phosphoribosylaminoimidazolecarboxamide formyltransferase / IMP cyclohydrolase: purH.
* 2-Octaprenyl-6-methoxy-1,4-benzoquinone <=> 2-Octaprenyl-3-methyl-6-methoxy-1,4-benzoquinone. 2-Octaprenyl-6-methoxy-1,4-benzoquinone + S-Adenosyl-L-methionine <=> 2-Octaprenyl-3-methyl-6-methoxy-1,4-benzoquinone + S-Adenosyl-L-homocysteine (R04990). Catalysed by demethylmenaquinone methyltransferase / 2-methoxy-6-polyprenyl-1,4-benzoquinol methylase: HTH_1625.
* Dihydro-heme d1 <=> Heme d1. Dihydro-heme d1 + Acceptor <=> Heme d1 + Reduced acceptor (R12698). Catalysed by dihydro-heme d1 dehydrogenase: nirN (HTH_0149).
* UDP-glucose <=> D-Glucose 1-phosphate. UTP + D-Glucose 1-phosphate <=> Diphosphate + UDP-glucose (R00289, EC 2.7.7.9). Catalysed by UTP--glucose-1-phosphate uridylyltransferase: galU (HTH_0600).
* UDP-glucose <=> alpha,alpha'-Trehalose 6-phosphate. UDP-glucose + alpha-D-Glucose 6-phosphate <=> UDP + alpha,alpha'-Trehalose 6-phosphate (R02737, EC 2.4.1.15). Catalysed by trehalose 6-phosphate synthase/phosphatase: HTH_0762.
* alpha,alpha'-Trehalose 6-phosphate <=> alpha,alpha-Trehalose. alpha,alpha'-Trehalose 6-phosphate + H2O <=> alpha,alpha-Trehalose + Orthophosphate (R02778, EC 3.1.3.12). Catalysed by trehalose 6-phosphate synthase/phosphatase: HTH_0762.
* Enzyme N6-(dihydrolipoyl)lysine + NAD+ <=> Enzyme N6-(lipoyl)lysine + NADH + H+ (R07618, EC 1.8.1.4). Catalysed by dihydrolipoyl dehydrogenase: lpdA2, HTH_1496.

Other genes on the map:
* plsX (HTH_0802): fatty acid/phospholipid synthesis protein [K03621; EC 2.3.1.274]

Modules complete in this genome:
* Lysine biosynthesis, DAP aminotransferase pathway, aspartate => lysine (M00527)
* Valine/isoleucine biosynthesis, pyruvate => valine / 2-oxobutanoate => isoleucine (M00019)
* Tryptophan biosynthesis, chorismate => tryptophan (M00023)
* Pantothenate biosynthesis, valine/L-aspartate => pantothenate (M00119)
* Threonine biosynthesis, aspartate => homoserine => threonine (M00018)
* Leucine biosynthesis, 2-oxoisovalerate => 2-oxoisocaproate (M00432)

Related pathways:
* Glycolysis / Gluconeogenesis; Citrate cycle (TCA cycle); Pentose phosphate pathway; Ascorbate and aldarate metabolism; Mycolic acid biosynthesis; Ubiquinone and other terpenoid-quinone biosynthesis; Arginine biosynthesis; Purine metabolism; Alanine, aspartate and glutamate metabolism; Glycine, serine and threonine metabolism; Monobactam biosynthesis; Cysteine and methionine metabolism; Valine, leucine and isoleucine degradation; Valine, leucine and isoleucine biosynthesis; Lysine biosynthesis; Carbapenem biosynthesis; Histidine metabolism; Phenylalanine, tyrosine and tryptophan biosynthesis; Novobiocin biosynthesis; Starch and sucrose metabolism; Streptomycin biosynthesis; Glycerolipid metabolism; Glycerophospholipid metabolism; Glyoxylate and dicarboxylate metabolism; Butanoate metabolism; Riboflavin metabolism; Pantothenate and CoA biosynthesis; Porphyrin metabolism; Terpenoid backbone biosynthesis; Biosynthesis of various plant secondary metabolites
